Histidine metabolism - Bacteroides fragilis NCTC 9343
KEGG pathway bfs00340
Organism: Bacteroides fragilis NCTC 9343 (Prokaryotes > Bacteria > Bacteroidota > Bacteroides)
Genes are placed on KEGG's reference pathway by orthology. The organism may not use every step.
Class: Metabolism > Amino acid metabolism

Histidine biosynthesis, PRPP => histidine (module M00026, complete in this genome):
Step 1: 5-Phospho-alpha-D-ribose 1-diphosphate <=> 1-(5-Phospho-D-ribosyl)-ATP. 1-(5-Phospho-D-ribosyl)-ATP + Diphosphate <=> ATP + 5-Phospho-alpha-D-ribose 1-diphosphate (R01071, EC 2.4.2.17). Catalysed by ATP phosphoribosyltransferase: hisG (BF9343_2944).
Step 2: 1-(5-Phospho-D-ribosyl)-ATP => Phosphoribosyl-AMP. 1-(5-Phospho-D-ribosyl)-ATP + H2O <=> Phosphoribosyl-AMP + Diphosphate (R04035, EC 3.6.1.31). Catalysed by phosphoribosyl-AMP cyclohydrolase / phosphoribosyl-ATP pyrophosphohydrolase: hisI (BF9343_2801).
Step 3: Phosphoribosyl-AMP => 5-(5-Phospho-D-ribosylaminoformimino)-1-(5-phosphoribosyl)-imidazole-4-carboxamide. Phosphoribosyl-AMP + H2O <=> 5-(5-Phospho-D-ribosylaminoformimino)-1-(5-phosphoribosyl)-imidazole-4-carboxamide (R04037, EC 3.5.4.19). Catalysed by phosphoribosyl-AMP cyclohydrolase / phosphoribosyl-ATP pyrophosphohydrolase: hisI.
Step 4: 5-(5-Phospho-D-ribosylaminoformimino)-1-(5-phosphoribosyl)-imidazole-4-carboxamide <=> N-(5'-Phospho-D-1'-ribulosylformimino)-5-amino-1-(5''-phospho-D-ribosyl)-4-imidazolecarboxamide (R04640, EC 5.3.1.16). Catalysed by phosphoribosylformimino-5-aminoimidazole carboxamide ribotide isomerase: hisA (BF9343_2803).
Step 5: N-(5'-Phospho-D-1'-ribulosylformimino)-5-amino-1-(5''-phospho-D-ribosyl)-4-imidazolecarboxamide => D-erythro-1-(Imidazol-4-yl)glycerol 3-phosphate. N-(5'-Phospho-D-1'-ribulosylformimino)-5-amino-1-(5''-phospho-D-ribosyl)-4-imidazolecarboxamide + L-Glutamine <=> D-erythro-1-(Imidazol-4-yl)glycerol 3-phosphate + 1-(5'-Phosphoribosyl)-5-amino-4-imidazolecarboxamide + L-Glutamate (R04558, EC 4.3.2.10). Catalysed by imidazole glycerol-phosphate synthase subunit HisF: hisF (BF9343_2802); imidazole glycerol-phosphate synthase subunit HisH: hisH (BF9343_2804).
Step 6: D-erythro-1-(Imidazol-4-yl)glycerol 3-phosphate => 3-(Imidazol-4-yl)-2-oxopropyl phosphate. D-erythro-1-(Imidazol-4-yl)glycerol 3-phosphate <=> 3-(Imidazol-4-yl)-2-oxopropyl phosphate + H2O (R03457, EC 4.2.1.19). Catalysed by imidazoleglycerol-phosphate dehydratase / histidinol-phosphatase: hisB (BF9343_2941).
Step 7: 3-(Imidazol-4-yl)-2-oxopropyl phosphate <=> L-Histidinol phosphate. L-Histidinol phosphate + 2-Oxoglutarate <=> 3-(Imidazol-4-yl)-2-oxopropyl phosphate + L-Glutamate (R03243, EC 2.6.1.9). Catalysed by histidinol-phosphate aminotransferase: BF9343_2942.
Step 8: L-Histidinol phosphate => L-Histidinol. L-Histidinol phosphate + H2O <=> L-Histidinol + Orthophosphate (R03013, EC 3.1.3.15). Catalysed by imidazoleglycerol-phosphate dehydratase / histidinol-phosphatase: hisB; histidinol-phosphatase (PHP family): BF9343_1517, BF9343_0841.
Step 9: L-Histidinol => L-Histidinal. L-Histidinol + NAD+ <=> L-Histidinal + NADH + H+ (R03012, EC 1.1.1.23). Catalysed by histidinol dehydrogenase: hisD (BF9343_2943).
Step 10: L-Histidinal => L-Histidine. L-Histidinal + H2O + NAD+ <=> L-Histidine + NADH + H+ (R01163, EC 1.1.1.23). Catalysed by histidinol dehydrogenase: hisD.

Histidine degradation, histidine => N-formiminoglutamate => glutamate (module M00045, complete in this genome):
Step 1: L-Histidine => Urocanate. L-Histidine <=> Urocanate + Ammonia (R01168, EC 4.3.1.3). Catalysed by histidine ammonia-lyase: hutH (BF9343_3861).
Step 2: Urocanate => 4-Imidazolone-5-propanoate. 4-Imidazolone-5-propanoate <=> Urocanate + H2O (R02914, EC 4.2.1.49). Catalysed by urocanate hydratase: hutU (BF9343_3865).
Step 3: 4-Imidazolone-5-propanoate => N-Formimino-L-glutamate. 4-Imidazolone-5-propanoate + H2O <=> N-Formimino-L-glutamate (R02288, EC 3.5.2.7). Catalysed by imidazolonepropionase: hutI (BF9343_3863).
Step 4: N-Formimino-L-glutamate => N-Formyl-L-glutamate. Reaction R02286. No gene is listed for this step.
Step 5: N-Formyl-L-glutamate => L-Glutamate. Reaction R00525. No gene is listed for this step.
- Alternative to steps 4-5: N-Formimino-L-glutamate <=> L-Glutamate. 5-Formiminotetrahydrofolate + L-Glutamate <=> Tetrahydrofolate + N-Formimino-L-glutamate (R02287, EC 2.1.2.5). Catalysed by glutamate formiminotransferase / 5-formyltetrahydrofolate cyclo-ligase: ftcD (BF9343_3864).

Further reactions:
- L-Histidine => Histamine. L-Histidine <=> Histamine + CO2 (R01167, EC 4.1.1.22). Catalysed by histidine decarboxylase: BF9343_1349.

Modules complete in this genome:
- Histidine biosynthesis, PRPP => histidine (M00026)
- Histidine degradation, histidine => N-formiminoglutamate => glutamate (M00045)
